Unassigned in Rhodococcus equi ATCC 33707
Subsystem of AGORA 1.03 Rhodococcus equi ATCC 33707, a genome-scale metabolic model of Rhodococcus equi ATCC 33707. It holds 6 reactions and 15 genes.

1. Propanoate:CoA ligase (AMP-forming) irreversible (r0318i)
   ATP + proton + propionate -> Propinol adenylate + Diphosphate  (cytosol)
   Genes: g.26854.CDS.3718 or g.26854.CDS.3950 or g.26854.CDS.2058

2. Propinol Adenylate:Coa Ligase (AMP-Forming) Ec:6.2.1.17 Ec:6.2.1.1 (r0220)
   Propinol adenylate + Coenzyme A <-> AMP + proton + Propanoyl-CoA  (cytosol)
   Genes: g.26854.CDS.3718 or g.26854.CDS.3950 or g.26854.CDS.2058

3. D-Glyceraldehyde:NAD+ Oxidoreductase Ec:1.2.1.3 (r0392)
   D-Glyceraldehyde + Water + Nicotinamide adenine dinucleotide <-> D-glycerate + 2 proton + Nicotinamide adenine dinucleotide - reduced  (cytosol)
   Genes: g.26854.CDS.2674 or g.26854.CDS.2742 or g.26854.CDS.1934 or g.26854.CDS.447 or g.26854.CDS.3176 or g.26854.CDS.610 or g.26854.CDS.4473 or g.26854.CDS.3409 or g.26854.CDS.4624 or g.26854.CDS.2393

4. ATP:(R)-Glycerate 3-Phosphotransferase Ec:2.7.1.31 (r0339)
   ATP + D-glycerate -> 3-Phospho-D-glycerate + ADP + proton  (cytosol)
   Genes: g.26854.CDS.4524

5. Isocitrate:NADP+ Oxidoreductase (Decarboxylating) Ec:1.1.1.42 (r0422)
   Isocitrate + Nicotinamide adenine dinucleotide phosphate <-> oxalatosuccinate(3-) + proton + Nicotinamide adenine dinucleotide phosphate - reduced  (cytosol)
   Genes: g.26854.CDS.3923

6. Oxalosuccinate:NADP+ Oxidoreductase (Decarboxylating) Ec:1.1.1.42 (r0082)
   oxalatosuccinate(3-) + proton -> 2-Oxoglutarate + carbon dioxide  (cytosol)
   Genes: g.26854.CDS.3923